Wood-Ljungdahl Pathway in Blautia torques ERR2221189
Subsystem of AGORA2 Blautia torques ERR2221189, a genome-scale metabolic model of Blautia torques ERR2221189, version 2.01. It holds 6 reactions.

1. CODH/Acetyl-CoA synthase (Wood-Ljundahl), EC 2.3.1.169
   CO2 + CoA + Reduced ferredoxin + Methylcorrinoid iron sulfur protein → Acetyl-CoA + Corrinoid Iron sulfur protein + Oxidized ferredoxin + H2O + H+  (cytosol)

2. Methyltetrahydrofolate:corrinoid/iron-sulfur protein methyltransferase (MeTr), EC 2.1.1.258
   5-Methyltetrahydrofolate + Corrinoid Iron sulfur protein ⇌ Methylcorrinoid iron sulfur protein + 5,6,7,8-Tetrahydrofolate  (cytosol)

3. Formate Dehydrogenase(Ferredoxin dependent)
   CO2 + Reduced ferredoxin ⇌ Oxidized ferredoxin + Formate + H+  (cytosol)

4. Ferredoxin NADPH linked hydrogenase
   Reduced ferredoxin + H+ + NADPH ⇌ Oxidized ferredoxin + 2 Hydrogen + NADP+  (cytosol)

5. Ferredoxin NADH linked hydrogenase
   Reduced ferredoxin + H+ + NADH ⇌ Oxidized ferredoxin + 2 Hydrogen + NAD+  (cytosol)

6. 5,10-methylenetetrahydrofolate reductase (Ferredoxin) Electron bifurcating, EC 1.5.7.1
   Oxidized ferredoxin + 3 H+ + 5,10-Methylenetetrahydrofolate + 2 NADH ⇌ 5-Methyltetrahydrofolate + Reduced ferredoxin + 2 NAD+  (cytosol)